Transport reactions in Homo sapiens (part 12 of 22)
Subsystem of Generic genome-scale metabolic model of Homo sapiens (lalith747/se23ucab012-imat-metabolic-pipeline), a genome-scale metabolic model of Homo sapiens. It holds 4018 reactions and 538 genes.

- O2- [cytosol] <=> O2- [extracellular]. transport of O2- (cytosol to extracellular), no gene assigned.
- ATP + H2O => ADP + H+ + Pi in the cytosol. ATP phosphohydrolase, no gene assigned.
- chitobiose [extracellular] => chitobiose [lysosome]. transport of chitobiose (extracellular to lysosome), no gene assigned. PMID 17267599.
- pyridoxal [cytosol] <=> pyridoxal [extracellular]. transport of pyridoxal (cytosol to extracellular), no gene assigned. PMID 14977409, 4469603.
- pyridoxal-phosphate [cytosol] <=> pyridoxal-phosphate [extracellular]. transport of pyridoxal-phosphate (cytosol to extracellular), no gene assigned. PMID 14977409.
- xanthurenate [cytosol] <=> xanthurenate [extracellular]. transport of xanthurenate (cytosol to extracellular), no gene assigned. PMID 18124509, 6027578.
- nicotinamide D-ribonucleotide [cytosol] <=> nicotinamide D-ribonucleotide [mitochondria]. transport of nicotinamide D-ribonucleotide (cytosol to mitochondria), no gene assigned.
- H+ [inner mitochondria] + NADH [mitochondria] + NADP+ [mitochondria] => H+ [mitochondria] + NAD+ [mitochondria] + NADPH [mitochondria]. NADPH:NAD+ oxidoreductase (EC 1.6.1.1, 7.1.1.1), encoded by NNT. PMID 10216162, 12223207.
- deamido-NAD [cytosol] <=> deamido-NAD [nucleus]. transport of deamido-NAD (cytosol to nucleus), no gene assigned.
- NH3 [cytosol] <=> NH3 [nucleus]. transport of NH3 (cytosol to nucleus), no gene assigned.
- D-glucitol [cytosol] <=> D-glucitol [extracellular]. transport of D-glucitol (cytosol to extracellular), encoded by ARCN1 or COPE or COPG2 or COPG1.
- D-glucitol [cytosol] <=> D-glucitol [Golgi apparatus]. transport of D-glucitol (cytosol to Golgi apparatus), encoded by ARCN1 or COPE or COPG2 or COPG1.
- D-glucitol [cytosol] <=> D-glucitol [lysosome]. transport of D-glucitol (cytosol to lysosome), encoded by ARCN1 or COPE or COPG2 or COPG1.
- methylimidazoleacetic acid [cytosol] <=> methylimidazoleacetic acid [extracellular]. transport of methylimidazoleacetic acid (cytosol to extracellular), no gene assigned.
- hydroxypyruvate [cytosol] <=> hydroxypyruvate [peroxisome]. transport of hydroxypyruvate (cytosol to peroxisome), encoded by PXMP2. PMID 19352492. PXMP2 forms a non-selective pore in the peroxisomal membrane; Pxmp2-/- mice keep part of this permeability (PMID:19352492)
- CMP-N-acetylneuraminate [cytosol] <=> CMP-N-acetylneuraminate [nucleus]. transport of CMP-N-acetylneuraminate (cytosol to nucleus), no gene assigned.
- 4alpha-hydroxytetrahydrobiopterin [cytosol] <=> 4alpha-hydroxytetrahydrobiopterin [nucleus]. transport of 4alpha-hydroxytetrahydrobiopterin (cytosol to nucleus), no gene assigned.
- O-acetylcarnitine [peroxisome] <=> O-acetylcarnitine [cytosol]. Transport of Acetylcarnitine from Peroxisomes to Cytosol, encoded by SLC25A20. PMID 10486279, 11257506.
- O-acetylcarnitine [cytosol] <=> O-acetylcarnitine [mitochondria]. O-Acetylcarnintine Transport into Mitochondria via Diffusion (EC 3.1.3.2), encoded by SLC25A20. PMID 14598172, 977593.
- Na+ [cytosol] + O-acetylcarnitine [cytosol] <=> Na+ [extracellular] + O-acetylcarnitine [extracellular]. Transport of O-Acetylcarnitine, encoded by SLC22A5.
- O-acetylcarnitine [extracellular] <=> O-acetylcarnitine [cytosol]. Transport of Acetyl Carnitine, no gene assigned.
- H+ [inner mitochondria] + phenylacetaldehyde [cytosol] => H+ [mitochondria] + phenylacetaldehyde [mitochondria]. transport of phenylacetaldehyde (cytosol to mitochondria), no gene assigned.
- phenylacetaldehyde [cytosol] <=> phenylacetaldehyde [mitochondria]. Intracellular Transport of Pacald, no gene assigned.
- pantetheine [cytosol] <=> pantetheine [mitochondria]. transport of pantetheine (cytosol to mitochondria), no gene assigned.
- N-pantothenoylcysteine [cytosol] <=> N-pantothenoylcysteine [mitochondria]. transport of N-pantothenoylcysteine (cytosol to mitochondria), no gene assigned.
- protoporphyrinogen IX [cytosol] => protoporphyrinogen IX [mitochondria]. transport of protoporphyrinogen IX (cytosol to mitochondria), no gene assigned.
- protoporphyrin [cytosol] <=> protoporphyrin [mitochondria]. transport of protoporphyrin (cytosol to mitochondria), no gene assigned.
- heme [cytosol] <=> heme [mitochondria]. transport of heme (cytosol to mitochondria), no gene assigned. PMID 17785948.
- 4,8-dimethylnonanoylcarnitine [peroxisome] <=> 4,8-dimethylnonanoylcarnitine [cytosol]. Transport of Dimethylnonanoylcarnitine from Peroxisomes to Cytosol, encoded by SLC25A20. PMID 11001805, 10486279, 11257506.
- (4Z,7Z,10Z,13Z,16Z)-docosapentaenoyl-CoA [cytosol] + ATP [cytosol] + H2O [cytosol] => (4Z,7Z,10Z,13Z,16Z)-docosapentaenoyl-CoA [peroxisome] + ADP [cytosol] + H+ [cytosol] + Pi [cytosol]. Transport of Docosapentenoylcoa into Peroxisomes, encoded by ABCD1 and ABCD2. PMID 18854420.
- ATP [cytosol] + H2O [cytosol] + 13-docosenoyl-CoA [cytosol] => ADP [cytosol] + H+ [cytosol] + Pi [cytosol] + 13-docosenoyl-CoA [peroxisome]. Transport of 13-Docosenoylcoa into Peroxisomes, encoded by ABCD1 and ABCD2. PMID 18854420.
- ATP [cytosol] + docosanoyl-CoA [cytosol] + H2O [cytosol] => ADP [cytosol] + docosanoyl-CoA [peroxisome] + H+ [cytosol] + Pi [cytosol]. Transport of Behenoylcoa into Peroxisomes, encoded by ABCD1 and ABCD2. PMID 18854420.
- AMP [cytosol] + ATP [endoplasmic reticulum] <=> AMP [endoplasmic reticulum] + ATP [cytosol]. transport of AMP and ATP (cytosol to endoplasmic reticulum), no gene assigned. PMID 14598172, 18406340, 9759482.
- adenine [cytosol] <=> adenine [extracellular]. transport of adenine (cytosol to extracellular), encoded by SLC29A2. PMID 12838422, 168203, 3728675, 8438778, 12006583, 14747464, 16595656, 17187757, 17279066, 6778226, 7479738, 7419607, 1260500.
- dUMP [mitochondria] => dUMP [cytosol]. transport of dUMP (cytosol to mitochondria), no gene assigned. PMID 12657464, 14519855, 16194150.
- dUMP [cytosol] <=> dUMP [nucleus]. transport of dUMP (cytosol to nucleus), no gene assigned.
- CTP [cytosol] + dUMP [mitochondria] <=> CTP [mitochondria] + dUMP [cytosol]. MAR20151, encoded by SLC25A36. PMID 25320081.
- CDP [mitochondria] + CTP [cytosol] <=> CDP [cytosol] + CTP [mitochondria]. MAR20132, encoded by SLC25A36. PMID 25320081.
- CDP [cytosol] + UTP [mitochondria] <=> CDP [mitochondria] + UTP [cytosol]. MAR20152, encoded by SLC25A33. PMID 25320081.
- UTP [cytosol] <=> UTP [extracellular]. transport of UTP (cytosol to extracellular), no gene assigned. PMID 179827, 9305892.
- UTP [cytosol] <=> UTP [nucleus]. transport of UTP (cytosol to nucleus), no gene assigned.
- CTP [cytosol] + UTP [mitochondria] <=> CTP [mitochondria] + UTP [cytosol]. MAR20146, encoded by SLC25A36 or SLC25A33. PMID 25320081.
- CMP [mitochondria] + CTP [cytosol] <=> CMP [cytosol] + CTP [mitochondria]. MAR20133, encoded by SLC25A36. PMID 25320081.
- CTP [cytosol] + dCTP [mitochondria] <=> CTP [mitochondria] + dCTP [cytosol]. MAR20134, encoded by SLC25A36. PMID 25320081.
- CTP [cytosol] + dCDP [mitochondria] <=> CTP [mitochondria] + dCDP [cytosol]. MAR20135, encoded by SLC25A36. PMID 25320081.
- CTP [cytosol] + dCMP [mitochondria] <=> CTP [mitochondria] + dCMP [cytosol]. MAR20136, encoded by SLC25A36. PMID 25320081.
- CTP [cytosol] + GTP [mitochondria] <=> CTP [mitochondria] + GTP [cytosol]. MAR20137, encoded by SLC25A36. PMID 25320081.
- CTP [cytosol] + GDP [mitochondria] <=> CTP [mitochondria] + GDP [cytosol]. MAR20138, encoded by SLC25A36. PMID 25320081.
- CTP [cytosol] + GMP [mitochondria] <=> CTP [mitochondria] + GMP [cytosol]. MAR20139, encoded by SLC25A36. PMID 25320081.
- CTP [cytosol] + dGTP [mitochondria] <=> CTP [mitochondria] + dGTP [cytosol]. MAR20140, encoded by SLC25A36. PMID 25320081.
- CTP [cytosol] + dGDP [mitochondria] <=> CTP [mitochondria] + dGDP [cytosol]. MAR20141, encoded by SLC25A36. PMID 25320081.
- CTP [cytosol] + dGMP [mitochondria] <=> CTP [mitochondria] + dGMP [cytosol]. MAR20142, encoded by SLC25A36. PMID 25320081.
- CTP [cytosol] + ITP [mitochondria] <=> CTP [mitochondria] + ITP [cytosol]. MAR20143, encoded by SLC25A36. PMID 25320081.
- CTP [cytosol] + IDP [mitochondria] <=> CTP [mitochondria] + IDP [cytosol]. MAR20144, encoded by SLC25A36. PMID 25320081.
- CTP [cytosol] + IMP [mitochondria] <=> CTP [mitochondria] + IMP [cytosol]. MAR20145, encoded by SLC25A36. PMID 25320081.
- CTP [cytosol] + UDP [mitochondria] <=> CTP [mitochondria] + UDP [cytosol]. MAR20147, encoded by SLC25A36. PMID 25320081.
- CTP [cytosol] + UMP [mitochondria] <=> CTP [mitochondria] + UMP [cytosol]. MAR20148, encoded by SLC25A36. PMID 25320081.
- CTP [cytosol] + dUTP [mitochondria] <=> CTP [mitochondria] + dUTP [cytosol]. MAR20149, encoded by SLC25A36. PMID 25320081.
- CTP [cytosol] + dUDP [mitochondria] <=> CTP [mitochondria] + dUDP [cytosol]. MAR20150, encoded by SLC25A36. PMID 25320081.
- CTP [cytosol] <=> CTP [mitochondria]. MAR20164, encoded by SLC25A36 or SLC25A33. PMID 25320081.
- dUDP [cytosol] <=> dUDP [nucleus]. transport of dUDP (cytosol to nucleus), no gene assigned.
- dUTP [cytosol] + UTP [mitochondria] <=> dUTP [mitochondria] + UTP [cytosol]. MAR20163, encoded by SLC25A33. PMID 25320081.
- dCTP [cytosol] + UTP [mitochondria] <=> dCTP [mitochondria] + UTP [cytosol]. MAR20153, encoded by SLC25A33. PMID 25320081.
- dCDP [cytosol] + UTP [mitochondria] <=> dCDP [mitochondria] + UTP [cytosol]. MAR20154, encoded by SLC25A33. PMID 25320081.
- GTP [cytosol] + UTP [mitochondria] <=> GTP [mitochondria] + UTP [cytosol]. MAR20155, encoded by SLC25A33. PMID 25320081.
- GDP [cytosol] + UTP [mitochondria] <=> GDP [mitochondria] + UTP [cytosol]. MAR20156, encoded by SLC25A33. PMID 25320081.
- dGTP [cytosol] + UTP [mitochondria] <=> dGTP [mitochondria] + UTP [cytosol]. MAR20157, encoded by SLC25A33. PMID 25320081.
- dGDP [cytosol] + UTP [mitochondria] <=> dGDP [mitochondria] + UTP [cytosol]. MAR20158, encoded by SLC25A33. PMID 25320081.
- ITP [cytosol] + UTP [mitochondria] <=> ITP [mitochondria] + UTP [cytosol]. MAR20159, encoded by SLC25A33. PMID 25320081.
- ITP [cytosol] <=> ITP [mitochondria]. transport of ITP (cytosol to mitochondria), no gene assigned.
- dTTP [cytosol] + UTP [mitochondria] <=> dTTP [mitochondria] + UTP [cytosol]. MAR20160, encoded by SLC25A33. PMID 25320081.
- dTTP [cytosol] <=> dTTP [mitochondria]. Transport of dTTP into Mitochondria, encoded by SLC25A33. PMID 25320081.
- dTDP [cytosol] + UTP [mitochondria] <=> dTDP [mitochondria] + UTP [cytosol]. MAR20161, encoded by SLC25A33. PMID 25320081.
- UDP [cytosol] + UTP [mitochondria] <=> UDP [mitochondria] + UTP [cytosol]. MAR20162, encoded by SLC25A33. PMID 25320081.
- UTP [cytosol] <=> UTP [mitochondria]. MAR20166, encoded by SLC25A36 or SLC25A33. PMID 25320081.
- UMP [cytosol] => UMP [Golgi apparatus]. transport of UMP (cytosol to Golgi apparatus), no gene assigned.
- UDP-galactose [cytosol] + UMP [Golgi apparatus] <=> UDP-galactose [Golgi apparatus] + UMP [cytosol]. transport of UDP-galactose and UMP (cytosol to Golgi apparatus), encoded by SLC35B4.
- UDP-xylose [cytosol] + UMP [Golgi apparatus] <=> UDP-xylose [Golgi apparatus] + UMP [cytosol]. transport of UDP-xylose and UMP (cytosol to Golgi apparatus), no gene assigned.
- UDP-xylose [endoplasmic reticulum] + UMP [cytosol] => UDP-xylose [cytosol] + UMP [endoplasmic reticulum]. transport of UDP-xylose and UMP (cytosol to endoplasmic reticulum), no gene assigned. PMID 9759482.
- UDP-glucose [cytosol] + UMP [endoplasmic reticulum] <=> UDP-glucose [endoplasmic reticulum] + UMP [cytosol]. transport of UDP-glucose and UMP (cytosol to endoplasmic reticulum), no gene assigned. PMID 9759482.
- UDP-glucose [cytosol] <=> UDP-glucose [endoplasmic reticulum]. transport of UDP-glucose (cytosol to endoplasmic reticulum), no gene assigned. PMID 7050120.
- UDP-glucuronate [cytosol] + UMP [endoplasmic reticulum] <=> UDP-glucuronate [endoplasmic reticulum] + UMP [cytosol]. transport of UDP-glucuronate and UMP (cytosol to endoplasmic reticulum), encoded by SLC35D1. PMID 9759482.
- UDP-glucuronate [cytosol] <=> UDP-glucuronate [endoplasmic reticulum]. transport of UDP-glucuronate (cytosol to endoplasmic reticulum), no gene assigned. PMID 16611737, 18307097.
- UDP-glucuronate [cytosol] + UMP [Golgi apparatus] <=> UDP-glucuronate [Golgi apparatus] + UMP [cytosol]. transport of UDP-glucuronate and UMP (cytosol to Golgi apparatus), no gene assigned.
- UDP-N-acetyl-D-galactosamine [cytosol] + UMP [Golgi apparatus] <=> UDP-N-acetyl-D-galactosamine [Golgi apparatus] + UMP [cytosol]. transport of UDP-N-acetyl-D-galactosamine and UMP (cytosol to Golgi apparatus), encoded by SLC35A2.
- UDP-N-acetylglucosamine [cytosol] + UMP [Golgi apparatus] <=> UDP-N-acetylglucosamine [Golgi apparatus] + UMP [cytosol]. transport of UDP-N-acetylglucosamine and UMP (cytosol to Golgi apparatus), encoded by SLC35D2.
- UMP [cytosol] <=> UMP [lysosome]. transport of UMP (cytosol to lysosome), no gene assigned.
- UDP-N-acetyl-D-galactosamine [cytosol] + UMP [endoplasmic reticulum] <=> UDP-N-acetyl-D-galactosamine [endoplasmic reticulum] + UMP [cytosol]. transport of UDP-N-acetyl-D-galactosamine (cytosol to endoplasmic reticulum), encoded by SLC35D1.
- UDP-glucose [cytosol] + UMP [Golgi apparatus] <=> UDP-glucose [Golgi apparatus] + UMP [cytosol]. transport of UDP-glucose and UMP (cytosol to Golgi apparatus), encoded by SLC35D2.
- UMP [cytosol] <=> UMP [endoplasmic reticulum]. transport of UMP (cytosol to endoplasmic reticulum), no gene assigned.
- UDP-N-acetylglucosamine [cytosol] + UMP [endoplasmic reticulum] => UDP-N-acetylglucosamine [endoplasmic reticulum] + UMP [cytosol]. transport of UDP-N-acetylglucosamine and UMP (cytosol to endoplasmic reticulum), encoded by SLC35D2. PMID 12759756, 17466261, 9759482.
- UDP-galactose [cytosol] + UMP [endoplasmic reticulum] => UDP-galactose [endoplasmic reticulum] + UMP [cytosol]. transport of UDP-galactose and UMP (cytosol to endoplasmic reticulum), encoded by SLC35A2. PMID 12759756.
- IMP [extracellular] <=> IMP [cytosol]. Transport of IMP, no gene assigned.
- IDP [cytosol] <=> IDP [nucleus]. transport of IDP (cytosol to nucleus), no gene assigned.
- ITP [cytosol] <=> ITP [nucleus]. transport of ITP (cytosol to nucleus), no gene assigned.
- ITP [cytosol] <=> ITP [extracellular]. transport of ITP (cytosol to extracellular), no gene assigned.
- dGMP [cytosol] <=> dGMP [lysosome]. transport of dGMP (cytosol to lysosome), no gene assigned.
- dGMP [cytosol] <=> dGMP [nucleus]. transport of dGMP (cytosol to nucleus), no gene assigned.
- dGTP [cytosol] <=> dGTP [nucleus]. transport of dGTP (cytosol to nucleus), no gene assigned.
- GMP [cytosol] <=> GMP [Golgi apparatus]. transport of GMP (cytosol to Golgi apparatus), no gene assigned.
- GDP-L-fucose [cytosol] + GMP [Golgi apparatus] <=> GDP-L-fucose [Golgi apparatus] + GMP [cytosol]. transport of GDP-L-fucose and GMP (cytosol to Golgi apparatus), encoded by SLC35C1.
- GMP [cytosol] <=> GMP [lysosome]. transport of GMP (cytosol to lysosome), no gene assigned.
- GMP [cytosol] <=> GMP [nucleus]. transport of GMP (cytosol to nucleus), no gene assigned.
- dCMP [cytosol] <=> dCMP [lysosome]. transport of dCMP (cytosol to lysosome), no gene assigned.
- dCMP [extracellular] <=> dCMP [cytosol]. Transport of dCMP, no gene assigned.
- dCMP [mitochondria] <=> dCMP [cytosol]. DCMPtm, no gene assigned.
- dCTP [cytosol] <=> dCTP [nucleus]. transport of dCTP (cytosol to nucleus), no gene assigned.
- glucose-6-phosphate [cytosol] <=> glucose-6-phosphate [endoplasmic reticulum]. alpha-D-Glucose 6-phosphate ketol-isomerase, encoded by SLC37A4. PMID 11879177, 12062448.
- malonate [cytosol] + Pi [mitochondria] => malonate [mitochondria] + Pi [cytosol]. transport of malonate (cytosol to mitochondria), encoded by SLC25A10. PMID 14598172, 10585886, 4424886, 4441366, 5099217, 8329439.
- NH3 [cytosol] <=> NH3 [extracellular]. transport of NH3 (cytosol to extracellular), encoded by RHAG or RHBG or RHCG. PMID 3888072, 24077989.
- NH3 [cytosol] <=> NH3 [mitochondria]. transport of NH3 (cytosol to mitochondria), no gene assigned. PMID 3888072, 3735402, 20132793, 34292591. NH3 permeates lipid bilayers (PMID:3735402); mitochondrial AQP8 facilitates it in liver (PMID:20132793, PMID:34292591) but is absent from e.g. brain mitochondria, so the reaction is kept as spontaneous diffusion without a GPR.
- ribose-5-phosphate [cytosol] <=> ribose-5-phosphate [endoplasmic reticulum]. transport of ribose-5-phosphate (cytosol to endoplasmic reticulum), no gene assigned.
- ribulose-5-phosphate [cytosol] <=> ribulose-5-phosphate [endoplasmic reticulum]. transport of ribulose-5-phosphate (cytosol to endoplasmic reticulum), no gene assigned. PMID 16756494.
- uracil [cytosol] <=> uracil [extracellular]. transport of uracil (cytosol to extracellular), encoded by SLC29A2. PMID 12838422, 168203, 3728675, 8438778, 12006583, 14747464, 16595656, 17187757, 17279066, 6778226, 7479738, 7419607, 1260500.
- H2O [cytosol] <=> H2O [endoplasmic reticulum]. transport of H2O (cytosol to endoplasmic reticulum), no gene assigned. PMID 3888072, 4684694.
- H2O [cytosol] <=> H2O [extracellular]. transport of H2O (cytosol to extracellular), encoded by AQP6 or SLC5A1 or AQP8 or AQP10 or AQP5 or AQP7 or AQP3 or AQP2 or AQP4 or AQP1. PMID 3888072, 4684694.
- H2O [cytosol] => H2O [lysosome]. transport of H2O (cytosol to lysosome), no gene assigned. PMID 3888072, 4684694.
- H2O [cytosol] <=> H2O [mitochondria]. transport of H2O (cytosol to mitochondria), encoded by AQP8. PMID 3888072, 4684694.
- H2O [cytosol] <=> H2O [peroxisome]. transport of H2O (cytosol to peroxisome), no gene assigned. PMID 3888072, 4684694.
- H2O [cytosol] <=> H2O [Golgi apparatus]. transport of H2O (cytosol to Golgi apparatus), no gene assigned.
- H2O [cytosol] <=> H2O [nucleus]. transport of H2O (cytosol to nucleus), no gene assigned.
- O2 [cytosol] <=> O2 [endoplasmic reticulum]. transport of O2 (cytosol to endoplasmic reticulum), no gene assigned.
- O2 [cytosol] <=> O2 [extracellular]. transport of O2 (cytosol to extracellular), no gene assigned.
- O2 [cytosol] <=> O2 [mitochondria]. transport of O2 (cytosol to mitochondria), no gene assigned.
- O2 [cytosol] <=> O2 [peroxisome]. transport of O2 (cytosol to peroxisome), no gene assigned.
- O2 [cytosol] <=> O2 [Golgi apparatus]. transport of O2 (cytosol to Golgi apparatus), no gene assigned.
- O2 [cytosol] <=> O2 [lysosome]. transport of O2 (cytosol to lysosome), no gene assigned.
- O2 [cytosol] <=> O2 [nucleus]. transport of O2 (cytosol to nucleus), no gene assigned.
- ATP [cytosol] + Pi [mitochondria] => ATP [mitochondria] + Pi [cytosol]. transport of ATP and Pi (cytosol to mitochondria), no gene assigned. PMID 8132483.
- ADP [endoplasmic reticulum] + ATP [cytosol] => ADP [cytosol] + ATP [endoplasmic reticulum]. ATP:ADP phosphatransferase, encoded by NME3 or NME4 or NME7 or AK9 or NME6 or NME1 or NME2. PMID 1459, 18406340, 8132483, 14598172.
- ADP [lysosome] + ATP [cytosol] => ADP [cytosol] + ATP [lysosome]. ATP:ADP phosphatransferase, encoded by NME3 or NME4 or NME7 or AK9 or NME6 or NME1 or NME2. PMID 1459, 18406340, 8132483, 14598172.
- ADP [cytosol] + ATP [peroxisome] <=> ADP [peroxisome] + ATP [cytosol]. ATP:ADP phosphatransferase, encoded by NME3 or NME4 or NME7 or AK9 or NME6 or NME1 or NME2. PMID 1459, 18406340, 8132483, 14598172.
- 3 Na+ [extracellular] + Pi [extracellular] => 3 Na+ [cytosol] + Pi [cytosol]. transport of Na+ and Pi (cytosol to extracellular), encoded by SLC17A2 or SLC17A3 or SLC17A1 or SLC34A1 or SLC17A4 or SLC34A2 or SLC20A1 or SLC20A2. PMID 12750889, 12759754, 12806205, 12811560.
- 2 Na+ [extracellular] + Pi [extracellular] => 2 Na+ [cytosol] + Pi [cytosol]. transport of Na+ and Pi (cytosol to extracellular), encoded by SLC20A1 or SLC20A2 or SLC34A3.
- CoA [cytosol] <=> CoA [endoplasmic reticulum]. transport of CoA (cytosol to endoplasmic reticulum), no gene assigned. PMID 14598172.
- CoA [cytosol] <=> CoA [mitochondria]. transport of CoA (cytosol to mitochondria), encoded by SLC25A16 or SLC25A42. PMID 14598172, 19429682.
- CoA [cytosol] <=> CoA [nucleus]. transport of CoA (cytosol to nucleus), no gene assigned. PMID 14598172.
- CO2 [cytosol] <=> CO2 [endoplasmic reticulum]. transport of CO2 (cytosol to endoplasmic reticulum), no gene assigned. PMID 3888072, 911815.
- CO2 [cytosol] <=> CO2 [extracellular]. transport of CO2 (cytosol to extracellular), no gene assigned. PMID 3888072, 911815.
- CO2 [cytosol] <=> CO2 [mitochondria]. transport of CO2 (cytosol to mitochondria), no gene assigned. PMID 3888072, 911815.
- CO2 [cytosol] <=> CO2 [peroxisome]. transport of CO2 (cytosol to peroxisome), no gene assigned. PMID 3888072, 911815.
- CMP [cytosol] <=> CMP [endoplasmic reticulum]. transport of CMP (cytosol to endoplasmic reticulum), no gene assigned. PMID 7325681.
- formyl-CoA [cytosol] <=> formyl-CoA [peroxisome]. transport of formyl-CoA (cytosol to peroxisome), no gene assigned. PMID 11300510, 16171773, 18288723, 3768436, 911815.
- acetaldehyde [cytosol] <=> acetaldehyde [extracellular]. transport of acetaldehyde (cytosol to extracellular), no gene assigned.
- urea [cytosol] <=> urea [extracellular]. transport of urea (cytosol to extracellular), encoded by AQP9 or SLC14A2 or SLC14A1. PMID 10505683, 10747366, 11546670, 12571750, 12856182, 8514890, 9124577.
- H2O [cytosol] + urea [cytosol] <=> H2O [extracellular] + urea [extracellular]. transport of urea (cytosol to extracellular), encoded by SLC14A2 or SLC14A1.
- urea [cytosol] <=> urea [mitochondria]. transport of urea (cytosol to mitochondria), encoded by AQP9. PMID 10505683, 10747366, 11546670, 12571750, 12856182, 8514890, 9124577.
- disialyl-T antigen [Golgi apparatus] => disialyl-T antigen [cytosol]. transport of disialyl-T antigen (cytosol to Golgi apparatus), no gene assigned.
- disialyl-T antigen [cytosol] <=> disialyl-T antigen [extracellular]. transport of disialyl-T antigen (cytosol to extracellular), no gene assigned.
- N-acetylglucosamine [lysosome] <=> N-acetylglucosamine [endoplasmic reticulum]. transport of N-acetylglucosamine (lysosome to endoplasmic reticulum), no gene assigned. PMID 3988731, 6706970, 7050120.
- N-acetylglucosamine [cytosol] <=> N-acetylglucosamine [endoplasmic reticulum]. transport of N-acetylglucosamine (cytosol to endoplasmic reticulum), no gene assigned. PMID 3988731, 6706970, 7050120.
- N-acetylglucosamine [lysosome] => N-acetylglucosamine [cytosol]. transport of N-acetylglucosamine (cytosol to lysosome), no gene assigned. PMID 3988731, 6706970, 7050120.
- nicotinamide [cytosol] <=> nicotinamide [extracellular]. transport of nicotinamide (cytosol to extracellular), no gene assigned. PMID 17928533.
- thymine [cytosol] => thymine [mitochondria]. transport of thymine (cytosol to mitochondria), no gene assigned. PMID 12838422, 168203, 3728675, 8438778, 12006583, 14747464, 16595656, 17187757, 17279066, 6778226, 7479738, 7419607, 1260500.
- thymine [cytosol] <=> thymine [extracellular]. transport of thymine (cytosol to extracellular), encoded by SLC29A2. PMID 12838422, 168203, 3728675, 8438778, 12006583, 14747464, 16595656, 17187757, 17279066, 6778226, 7479738, 7419607, 1260500.
- sarcosine [cytosol] <=> sarcosine [extracellular]. transport of sarcosine (cytosol to extracellular), no gene assigned. PMID 11004451, 4684694, 5096515, 7388024.
- guanine [cytosol] <=> guanine [extracellular]. transport of guanine (cytosol to extracellular), encoded by SLC29A2. PMID 12838422, 168203, 3728675, 8438778, 12006583, 14747464, 16595656, 17187757, 17279066, 6778226, 7479738, 7419607, 1260500.
- H2S [cytosol] <=> H2S [extracellular]. transport of H2S (cytosol to extracellular), no gene assigned.
- pyridoxine [cytosol] <=> pyridoxine [extracellular]. transport of pyridoxine (cytosol to extracellular), no gene assigned. PMID 14977409.
- spermidine [cytosol] <=> spermidine [extracellular]. transport of spermidine (cytosol to extracellular), encoded by SLC22A1. PMID 1526979.
- glucosamine [extracellular] => glucosamine [cytosol]. transport of glucosamine (cytosol to extracellular), encoded by SLC2A1 or SLC2A4. PMID 12750891.
- dGMP [mitochondria] => dGMP [cytosol]. transport of dGMP (cytosol to mitochondria), no gene assigned.
- ethanol [cytosol] <=> ethanol [extracellular]. transport of ethanol (cytosol to extracellular), no gene assigned.
- ribitol [cytosol] <=> ribitol [extracellular]. transport of ribitol (cytosol to extracellular), no gene assigned. PMID 15234337.
- bilirubin [extracellular] + Na+ [extracellular] => bilirubin [cytosol] + Na+ [cytosol]. transport of bilirubin (cytosol to extracellular), encoded by CP. PMID 11023036, 1554704, 18021224, 4553030, 8725559.
- NO [cytosol] <=> NO [extracellular]. transport of NO (cytosol to extracellular), no gene assigned.
- pyridoxamine [cytosol] <=> pyridoxamine [extracellular]. transport of pyridoxamine (cytosol to extracellular), no gene assigned. PMID 14977409.
- methylglyoxal [cytosol] <=> methylglyoxal [extracellular]. transport of methylglyoxal (cytosol to extracellular), no gene assigned.
- N-acetyl-D-mannosamine [endoplasmic reticulum] => N-acetyl-D-mannosamine [extracellular]. transport of N-acetyl-D-mannosamine (extracellular to endoplasmic reticulum), no gene assigned.
- dihydrothymine [mitochondria] => dihydrothymine [cytosol]. transport of dihydrothymine (cytosol to mitochondria), no gene assigned. PMID 1260500.
- dihydrothymine [cytosol] + Na+ [cytosol] <=> dihydrothymine [extracellular] + Na+ [extracellular]. Transport of 5, 6-Dihydrothymine, Sodium Symport (EC 3.1.1.4), no gene assigned.
- dihydrothymine [cytosol] <=> dihydrothymine [extracellular]. Transport of 5, 6-Dihydrothymine, Diffusion (EC 3.1.1.4), no gene assigned.
- D-3-amino-isobutanoate [cytosol] => D-3-amino-isobutanoate [extracellular]. transport of D-3-amino-isobutanoate (cytosol to extracellular), no gene assigned.
- NH4+ [cytosol] <=> NH4+ [mitochondria]. transport of NH4+ (cytosol to mitochondria), encoded by RHAG or RHBG or RHCG.
- NH4+ [cytosol] <=> NH4+ [extracellular]. transport of NH4+ (cytosol to extracellular), encoded by RHAG.
- guanosine [mitochondria] => guanosine [cytosol]. transport of guanosine (cytosol to mitochondria), encoded by SLC29A1. PMID 12838422, 12006583, 14747464, 16595656, 17187757, 17279066, 7479738.
- guanosine [cytosol] <=> guanosine [extracellular]. transport of guanosine (cytosol to extracellular), encoded by SLC29A1 or SLC29A2. PMID 12838422, 12006583, 14747464, 16595656, 17187757, 17279066, 7479738.
- guanosine [extracellular] + Na+ [extracellular] => guanosine [cytosol] + Na+ [cytosol]. transport of guanosine (cytosol to extracellular), encoded by SLC28A2 or SLC28A3. PMID 12856181, 10772724.
- guanosine [cytosol] <=> guanosine [lysosome]. transport of guanosine (cytosol to lysosome), encoded by SLC29A3.
- guanosine [extracellular] + H+ [extracellular] <=> guanosine [cytosol] + H+ [cytosol]. Guanosine Transport in via Proton Symport Reversible, encoded by SLC28A3.
- guanosine [extracellular] + 2 Na+ [extracellular] => guanosine [cytosol] + 2 Na+ [cytosol]. transport of guanosine (cytosol to extracellular), encoded by SLC28A3. PMID 12856181.
- H+ [inner mitochondria] + Pi [cytosol] => H+ [mitochondria] + Pi [mitochondria]. transport of H+ and Pi (inner mitochondria to mitochondria), encoded by SLC25A3. PMID 14598172, 18406340, 2670944, 8132483.
- Pi [lysosome] => Pi [cytosol]. transport of Pi (cytosol to lysosome), no gene assigned. PMID 8691743.
- arginine [lysosome] => arginine [cytosol]. transport of arginine (cytosol to lysosome), no gene assigned. PMID 17466261, 7718542, 10049700, 10072483, 10391915, 10574970, 11004451, 11311135, 11389679, 11557028, 11564694, 11742812, 11827462, 12117417, 12824232, 14574404, 14770310, 7690540, 9751058, 9759917, 12883891, 16288981, 1904693, 4424190, 6432599, 9868191, 15465786, 16082501.
- asparagine [lysosome] => asparagine [cytosol]. transport of asparagine (cytosol to lysosome), encoded by SLC36A1. PMID 11452978.
- aspartate [lysosome] => aspartate [cytosol]. transport of aspartate (cytosol to lysosome), encoded by SLC36A1.
- cysteine [lysosome] => cysteine [cytosol]. transport of cysteine (cytosol to lysosome), no gene assigned. PMID 911815.
- glutamine [lysosome] => glutamine [cytosol]. transport of glutamine (cytosol to lysosome), encoded by SLC36A1. PMID 11311135, 11742806, 15280038, 16785209, 9829974.
- glycine [lysosome] => glycine [cytosol]. transport of glycine (cytosol to lysosome), encoded by SLC36A1. PMID 16171773, 911815.
- histidine [lysosome] => histidine [cytosol]. transport of histidine (cytosol to lysosome), encoded by SLC36A1. PMID 14770310, 11004451, 15465786, 16082501, 17466261, 7718542, 10049700, 10072483, 10391915, 10574970, 11311135, 11389679, 11557028, 11564694, 11742812, 11827462, 12117417, 12824232, 14574404, 7690540, 9751058, 9759917, 12883891, 16288981, 1904693, 4424190, 6432599, 9868191.
- leucine [lysosome] => leucine [cytosol]. transport of leucine (cytosol to lysosome), encoded by SLC36A1. PMID 911815, 12930836, 16288981.
- lysine [lysosome] => lysine [cytosol]. transport of lysine (cytosol to lysosome), encoded by SLC36A1. PMID 17466261, 7718542, 10049700, 10072483, 10391915, 10574970, 11004451, 11311135, 11389679, 11557028, 11564694, 11742812, 11827462, 12117417, 12824232, 14574404, 14770310, 7690540, 9751058, 9759917, 12883891, 16288981, 1904693, 4424190, 6432599, 9868191, 15465786, 16082501.
- methionine [lysosome] => methionine [cytosol]. transport of methionine (cytosol to lysosome), no gene assigned. PMID 12930836, 16288981, 911815, 10049700, 10574970, 11389679, 11557028, 11564694, 12824232, 14574404.
- phenylalanine [lysosome] => phenylalanine [cytosol]. transport of phenylalanine (cytosol to lysosome), encoded by SLC36A1. PMID 10049700, 10574970, 11389679, 11557028, 11564694, 12824232, 14574404.
- proline [lysosome] => proline [cytosol]. transport of proline (cytosol to lysosome), encoded by SLC36A1. PMID 11004451, 911815.
- serine [lysosome] => serine [cytosol]. transport of serine (cytosol to lysosome), encoded by SLC36A1. PMID 11004451, 911815.
- tryptophan [lysosome] => tryptophan [cytosol]. transport of tryptophan (cytosol to lysosome), encoded by SLC36A1.
- tyrosine [lysosome] => tyrosine [cytosol]. transport of tyrosine (cytosol to lysosome), encoded by OCA2. PMID 12930836, 16288981, 911815, 10049700, 10574970, 11389679, 11557028, 11564694, 12824232, 14574404.
- valine [lysosome] => valine [cytosol]. transport of valine (cytosol to lysosome), encoded by SLC36A1.
- alanine [lysosome] => alanine [cytosol]. transport of alanine (cytosol to lysosome), encoded by SLC36A1. PMID 4684694, 911815.
- isoleucine [lysosome] => isoleucine [cytosol]. transport of isoleucine (cytosol to lysosome), encoded by SLC36A1. PMID 11004451, 11078698, 11311135, 11742806, 16785209, 911815.
- threonine [lysosome] => threonine [cytosol]. transport of threonine (cytosol to lysosome), no gene assigned. PMID 911815.
- glutamate [lysosome] => glutamate [cytosol]. transport of glutamate (cytosol to lysosome), encoded by SLC36A1.
- albumin [cytosol] <=> albumin [extracellular]. transport of albumin (cytosol to extracellular), no gene assigned. PMID 15843442, 2396980, 3578517, 9160046.
- albumin [extracellular] => albumin [lysosome]. transport of albumin (extracellular to lysosome), no gene assigned. PMID 15843442, 2396980, 3578517, 9160046.
- antichymotrypsin [cytosol] <=> antichymotrypsin [extracellular]. transport of antichymotrypsin (cytosol to extracellular), no gene assigned.
- antichymotrypsin [extracellular] => antichymotrypsin [lysosome]. transport of antichymotrypsin (extracellular to lysosome), no gene assigned.
- antitrypsin [cytosol] <=> antitrypsin [extracellular]. transport of antitrypsin (cytosol to extracellular), no gene assigned. PMID 12023832, 15843442, 2396980, 3578517, 7544533, 9160046.
- antitrypsin [extracellular] => antitrypsin [lysosome]. transport of antitrypsin (extracellular to lysosome), no gene assigned. PMID 12023832, 15843442, 2396980, 3578517, 7544533, 9160046.
- apoB100 [cytosol] => apoB100 [endoplasmic reticulum]. transport of apoB100 (cytosol to endoplasmic reticulum), no gene assigned. PMID 12006608.
- apoA1 [cytosol] => apoA1 [endoplasmic reticulum]. transport of apoA1 (cytosol to endoplasmic reticulum), no gene assigned. PMID 12006608.
- apoA1 [cytosol] <=> apoA1 [extracellular]. transport of apoA1 (cytosol to extracellular), no gene assigned. PMID 15976321, 16680030.
- apoA1 [extracellular] => apoA1 [lysosome]. transport of apoA1 (extracellular to lysosome), no gene assigned. PMID 12006608.
- apoC1 [cytosol] => apoC1 [endoplasmic reticulum]. transport of apoC1 (cytosol to endoplasmic reticulum), no gene assigned. PMID 12006608.
- apoC2 [cytosol] => apoC2 [endoplasmic reticulum]. transport of apoC2 (cytosol to endoplasmic reticulum), no gene assigned. PMID 12006608.
- apoC3 [cytosol] => apoC3 [endoplasmic reticulum]. transport of apoC3 (cytosol to endoplasmic reticulum), no gene assigned. PMID 12006608.
- apoE [cytosol] => apoE [endoplasmic reticulum]. transport of apoE (cytosol to endoplasmic reticulum), no gene assigned. PMID 12006608.
- fibrinogen [cytosol] <=> fibrinogen [extracellular]. transport of fibrinogen (cytosol to extracellular), no gene assigned. PMID 10766195, 11460506, 18676163, 2695254.
- fibrinogen [extracellular] => fibrinogen [lysosome]. transport of fibrinogen (extracellular to lysosome), no gene assigned. PMID 10766195, 11460506, 18676163, 2695254.
- haptoglobin [cytosol] <=> haptoglobin [extracellular]. transport of haptoglobin (cytosol to extracellular), no gene assigned.
- haptoglobin [extracellular] => haptoglobin [lysosome]. transport of haptoglobin (extracellular to lysosome), no gene assigned.
- plasminogen [cytosol] <=> plasminogen [extracellular]. transport of plasminogen (cytosol to extracellular), no gene assigned.
- plasminogen [extracellular] => plasminogen [lysosome]. transport of plasminogen (extracellular to lysosome), no gene assigned.
- prothrombin [cytosol] <=> prothrombin [extracellular]. transport of prothrombin (cytosol to extracellular), no gene assigned.
- prothrombin [extracellular] => prothrombin [lysosome]. transport of prothrombin (extracellular to lysosome), no gene assigned.
- MAM00186c [cytosol] <=> MAM00186e [extracellular]. transport of [apotransferin] (cytosol to extracellular), no gene assigned.
- MAM00186e [extracellular] => MAM00186l [lysosome]. transport of [apotransferin] (extracellular to lysosome), no gene assigned.
- mitoApo-[ACP] [cytosol] => mitoApo-[ACP] [mitochondria]. transport of mitoApo-[ACP] (cytosol to mitochondria), no gene assigned.
- mitothioredoxin [cytosol] => mitothioredoxin [mitochondria]. transport of mitothioredoxin (cytosol to mitochondria), no gene assigned.
- STAR [mitochondria] => STAR [cytosol]. transport of STAR (cytosol to mitochondria), no gene assigned.
- STAR [cytosol] => STAR [lysosome]. transport of STAR (cytosol to lysosome), no gene assigned.
- GM2A [cytosol] => GM2A [lysosome]. transport of GM2A (cytosol to lysosome), no gene assigned.
- apocytochrome-C [cytosol] <=> apocytochrome-C [mitochondria]. transport of apocytochrome-C (cytosol to mitochondria), no gene assigned.
- apocytochrome-C [cytosol] => apocytochrome-C [lysosome]. transport of apocytochrome-C (cytosol to lysosome), no gene assigned.
- LPL [cytosol] => LPL [lysosome]. transport of LPL (cytosol to lysosome), no gene assigned.
- LPL [cytosol] <=> LPL [extracellular]. transport of LPL (cytosol to extracellular), no gene assigned.
- HDL remnant [extracellular] => HDL remnant [lysosome]. transport of HDL remnant (extracellular to lysosome), no gene assigned.
- HDL [endoplasmic reticulum] => HDL [extracellular]. transport of HDL (extracellular to endoplasmic reticulum), no gene assigned.
- LDL remnant [extracellular] => LDL remnant [lysosome]. transport of LDL remnant (extracellular to lysosome), no gene assigned.
- LDL [endoplasmic reticulum] => LDL [extracellular]. transport of LDL (extracellular to endoplasmic reticulum), no gene assigned.
- VLDL [endoplasmic reticulum] => VLDL [extracellular]. transport of VLDL (extracellular to endoplasmic reticulum), no gene assigned.
- VLDL => 10385 TAG-VLDL pool + VLDL remnant in the extracellular. lipoprotein lipase (VLDL) (EC 3.1.1.34, 3.1.1.23), encoded by MGLL or ABHD12 or SDC1 or ABHD6 or LPL or GPIHBP1.
- H2O + TAG-VLDL pool => 1,2-diacylglycerol-VLDL pool + fatty acid-VLDL pool in the extracellular. triacylglycerol acylhydrolase (EC 3.1.1.34), encoded by LPL.
- 1,2-diacylglycerol-VLDL pool + H2O => 1-acylglycerol-VLDL pool + fatty acid-VLDL pool in the extracellular. 1,2-diacyl-sn-glycerol acylhydrolase (EC 3.1.1.34), encoded by LPL.
- 1-acylglycerol-VLDL pool [extracellular] => 1-acylglycerol-VLDL pool [cytosol]. transport of 1-acylglycerol-VLDL pool (cytosol to extracellular), no gene assigned.